Results_151012_ethanol_0.25_iMM904_NADcorrected_1127_FTHFLm_YPEtoh (tlawrence3/Tasmanian-Devil): Glycine and Serine Metabolism
Organism: Saccharomyces cerevisiae S288C
3 reactions and 6 genes.
The model file names no subsystems; reactions are grouped by the subsystem or pathway that their identifiers have in BiGG, VMH, KEGG or MetaCyc, so a group may be only a fragment of its pathway.

reaction | equation | compartment | EC | gene rule | PMID
Alanine glyoxylate aminotransferase  irreversible | L_Alanine + Glyoxylate -> Glycine + Pyruvate | cytosol | 2.6.1.44 | AGX1 | -
Glycine hydroxymethyltransferase, reversible | L_Serine + 5 6 7 8 Tetrahydrofolate <-> Glycine + H2O + 5 10 Methylenetetrahydrofolate | cytosol | 2.1.2.1 | SHM2 | -
Glycine cleavage system  mitochondrial | Glycine + NAD+ + 5 6 7 8 Tetrahydrofolate -> CO2 + 5 10 Methylenetetrahydrofolate + Nicotinamide adenine dinucleotide reduced + Ammonium | mitochondrion | 1.4.4.2, 1.8.1.4, 2.1.2.10 | GCV1 and GCV2 and GCV3 and LPD1 | -

Genes: AGX1, SHM2, GCV1, GCV2, GCV3, LPD1